# Metabolic pathways - Winmispira thermophila DSM 6578 (part 2 of 5)
KEGG pathway stq01100
Organism: Winmispira thermophila DSM 6578 (Prokaryotes > Bacteria > Spirochaetota > Winmispira)
Projected from a reference pathway through KEGG orthologs, so not all of it need apply to this organism.

## Fatty acid biosynthesis, initiation (module M00082, complete in this genome)
1) Acetyl-CoA <=> Malonyl-CoA. ATP + Acetyl-CoA + HCO3- <=> ADP + Orthophosphate + Malonyl-CoA (R00742, EC 6.4.1.2). Catalysed by acetyl-CoA carboxylase, biotin carboxylase subunit: Spith_1315; acetyl-CoA carboxylase carboxyl transferase subunit alpha: Spith_1313; acetyl-CoA carboxylase carboxyl transferase subunit beta: Spith_1314; acetyl-CoA carboxylase biotin carboxyl carrier protein: Spith_1316.
2) Malonyl-CoA <=> Malonyl-[acyl-carrier protein]. Malonyl-CoA + Acyl-carrier protein <=> CoA + Malonyl-[acyl-carrier protein] (R01626, EC 2.3.1.39). Catalysed by [acyl-carrier-protein] S-malonyltransferase: Spith_2198.
3) From the substrate of step 1: Acetyl-CoA <=> Acetyl-[acyl-carrier protein]. Reaction R01624. No gene is listed for this step.
4) Acetyl-[acyl-carrier protein] + Malonyl-[acyl-carrier protein] <=> Acetoacetyl-[acp]. Reaction R04355 (Spith_2196), as in step 1 of module M00083.
* Alternative to steps 3-4: Acetyl-CoA + Malonyl-[acyl-carrier protein] <=> Acetoacetyl-[acp]. Acetyl-CoA + Malonyl-[acyl-carrier protein] <=> Acetoacetyl-[acp] + CoA + CO2 (R10707, EC 2.3.1.180). Catalysed by 3-oxoacyl-[acyl-carrier-protein] synthase III: Spith_0071.

## Pyruvate oxidation, pyruvate => acetyl-CoA (module M00307, complete in this genome)
1) Pyruvate + Thiamin diphosphate => 2-(alpha-Hydroxyethyl)thiamine diphosphate. Pyruvate + Thiamin diphosphate <=> 2-(alpha-Hydroxyethyl)thiamine diphosphate + CO2 (R00014, EC 1.2.4.1, 2.2.1.6). Catalysed by pyruvate dehydrogenase E1 component subunit alpha: Spith_2010; pyruvate dehydrogenase E1 component subunit beta: Spith_2009; acetolactate synthase I/II/III large subunit: Spith_1789; acetolactate synthase I/III small subunit: Spith_1790.
2) 2-(alpha-Hydroxyethyl)thiamine diphosphate + Enzyme N6-(lipoyl)lysine <=> [Dihydrolipoyllysine-residue acetyltransferase] S-acetyldihydrolipoyllysine + Thiamin diphosphate (R03270, EC 1.2.4.1). Catalysed by pyruvate dehydrogenase E1 component subunit alpha: Spith_2010; pyruvate dehydrogenase E1 component subunit beta: Spith_2009.
3) [Dihydrolipoyllysine-residue acetyltransferase] S-acetyldihydrolipoyllysine => Acetyl-CoA + Enzyme N6-(dihydrolipoyl)lysine. Acetyl-CoA + Enzyme N6-(dihydrolipoyl)lysine <=> CoA + [Dihydrolipoyllysine-residue acetyltransferase] S-acetyldihydrolipoyllysine (R02569, EC 2.3.1.12). Catalysed by pyruvate dehydrogenase E2 component (dihydrolipoyllysine-residue acetyltransferase): Spith_1347, Spith_2008.
* Alternative to steps 1-3: Pyruvate <=> Acetyl-CoA. Pyruvate + CoA + NAD+ <=> Acetyl-CoA + CO2 + NADH + H+ (R00209, EC 1.2.1.104). Catalysed by pyruvate dehydrogenase E1 component subunit alpha: Spith_2010; pyruvate dehydrogenase E1 component subunit beta: Spith_2009; dihydrolipoyl dehydrogenase: Spith_0736; pyruvate dehydrogenase E2 component (dihydrolipoyllysine-residue acetyltransferase): Spith_1347, Spith_2008. Alternatively: 2 Reduced ferredoxin + Acetyl-CoA + CO2 + 2 H+ <=> 2 Oxidized ferredoxin + Pyruvate + CoA (R01196, EC 1.2.7.1). Catalysed by pyruvate-ferredoxin/flavodoxin oxidoreductase: Spith_1722. Alternatively: Pyruvate + CoA + Oxidized flavodoxin <=> Acetyl-CoA + CO2 + Reduced flavodoxin (R10866, EC 1.2.8.1). Catalysed by pyruvate-ferredoxin/flavodoxin oxidoreductase: Spith_1722.
4) Enzyme N6-(dihydrolipoyl)lysine <=> Enzyme N6-(lipoyl)lysine. Enzyme N6-(dihydrolipoyl)lysine + NAD+ <=> Enzyme N6-(lipoyl)lysine + NADH + H+ (R07618, EC 1.8.1.4). Catalysed by dihydrolipoyl dehydrogenase: Spith_0736.

## Glycogen biosynthesis, glucose-1P => glycogen/starch (module M00854, complete in this genome)
1) D-Glucose 1-phosphate <=> UDP-glucose. UTP + D-Glucose 1-phosphate <=> Diphosphate + UDP-glucose (R00289, EC 2.7.7.9). Catalysed by UTP--glucose-1-phosphate uridylyltransferase: Spith_0089.
2) UDP-glucose <=> Amylose. Reaction R00292. No gene is listed for this step.
3) From the substrate of step 1: D-Glucose 1-phosphate <=> ADP-glucose. ATP + D-Glucose 1-phosphate <=> Diphosphate + ADP-glucose (R00948, EC 2.7.7.27). Catalysed by glucose-1-phosphate adenylyltransferase: Spith_1410.
4) ADP-glucose <=> Amylose. ADP-glucose + Amylose <=> ADP + Amylose (R02421, EC 2.4.1.21). Catalysed by starch synthase: Spith_1409.
5) Amylose <=> Starch (R02110, EC 2.4.1.18). Catalysed by 1,4-alpha-glucan branching enzyme: Spith_0915.

## Lipoic acid biosynthesis, plants and bacteria, octanoyl-ACP => dihydrolipoyl-E2/H (module M00881, complete in this genome)
1) Octanoyl-[acp] <=> [Lipoyl-carrier protein E2]-N6-octanoyl-L-lysine. Octanoyl-[acp] + Lipoyl-carrier protein E2 <=> [Lipoyl-carrier protein E2]-N6-octanoyl-L-lysine + Acyl-carrier protein (R12427, EC 2.3.1.181). Catalysed by lipoyl(octanoyl) transferase: Spith_0418.
2) [Lipoyl-carrier protein E2]-N6-octanoyl-L-lysine <=> Enzyme N6-(dihydrolipoyl)lysine. [Lipoyl-carrier protein E2]-N6-octanoyl-L-lysine + [Fe-S] cluster scaffold protein carrying a [4Fe-4S]2+ cluster + 2 S-Adenosyl-L-methionine + 2 Reduced [2Fe-2S] ferredoxin + 8 H+ <=> Enzyme N6-(dihydrolipoyl)lysine + [Fe-S] cluster scaffold protein + 2 Hydrogen sulfide + 4 Fe2+ + 2 L-Methionine + 2 5'-Deoxyadenosine + 2 Oxidized [2Fe-2S] ferredoxin (R12423, EC 2.8.1.8). Catalysed by lipoyl synthase: Spith_0294.
3) From the substrate of step 1: Octanoyl-[acp] <=> [Glycine cleavage system H]-N6-octanoyl-L-lysine. Octanoyl-[acp] + Glycine cleavage system H <=> [Glycine cleavage system H]-N6-octanoyl-L-lysine + Acyl-carrier protein (R12428, EC 2.3.1.181). Catalysed by lipoyl(octanoyl) transferase: Spith_0418.
4) [Glycine cleavage system H]-N6-octanoyl-L-lysine <=> Dihydrolipoylprotein. [Glycine cleavage system H]-N6-octanoyl-L-lysine + [Fe-S] cluster scaffold protein carrying a [4Fe-4S]2+ cluster + 2 S-Adenosyl-L-methionine + 2 Reduced [2Fe-2S] ferredoxin + 8 H+ <=> Dihydrolipoylprotein + [Fe-S] cluster scaffold protein + 2 Hydrogen sulfide + 4 Fe2+ + 2 L-Methionine + 2 5'-Deoxyadenosine + 2 Oxidized [2Fe-2S] ferredoxin (R12424, EC 2.8.1.8). Catalysed by lipoyl synthase: Spith_0294.

## Serine biosynthesis, glycerate-3P => serine (module M00020, complete in this genome)
1) 3-Phospho-D-glycerate <=> 3-Phosphonooxypyruvate. 3-Phospho-D-glycerate + NAD+ <=> 3-Phosphonooxypyruvate + NADH + H+ (R01513, EC 1.1.1.95). Catalysed by D-3-phosphoglycerate dehydrogenase / 2-oxoglutarate reductase: Spith_0137, Spith_0389.
2) 3-Phosphonooxypyruvate <=> O-Phospho-L-serine. O-Phospho-L-serine + 2-Oxoglutarate <=> 3-Phosphonooxypyruvate + L-Glutamate (R04173, EC 2.6.1.52). Catalysed by phosphoserine aminotransferase: Spith_0138.
3) O-Phospho-L-serine <=> L-Serine. O-Phospho-L-serine + H2O <=> L-Serine + Orthophosphate (R00582, EC 3.1.3.3). Catalysed by phosphoserine / homoserine phosphotransferase: Spith_2225.

## Proline biosynthesis, glutamate => proline (module M00015, complete in this genome)
1) L-Glutamate <=> L-Glutamyl 5-phosphate. ATP + L-Glutamate <=> ADP + L-Glutamyl 5-phosphate (R00239, EC 2.7.2.11). Catalysed by glutamate 5-kinase: Spith_2029.
2) L-Glutamyl 5-phosphate <=> L-Glutamate 5-semialdehyde. L-Glutamate 5-semialdehyde + Orthophosphate + NADP+ <=> L-Glutamyl 5-phosphate + NADPH + H+ (R03313, EC 1.2.1.41). Catalysed by glutamate-5-semialdehyde dehydrogenase: Spith_2028.
3) L-Glutamate 5-semialdehyde <=> (S)-1-Pyrroline-5-carboxylate. L-Glutamate 5-semialdehyde <=> (S)-1-Pyrroline-5-carboxylate + H2O (R03314). Non-enzymatic.
4) (S)-1-Pyrroline-5-carboxylate <=> L-Proline. L-Proline + NADP+ <=> (S)-1-Pyrroline-5-carboxylate + NADPH + H+ (R01251, EC 1.5.1.2). Catalysed by pyrroline-5-carboxylate reductase: Spith_1987.

## Arginine biosynthesis, ornithine => arginine (module M00844, complete in this genome)
1) Carbamoyl phosphate + L-Ornithine <=> L-Citrulline. Carbamoyl phosphate + L-Ornithine <=> Orthophosphate + L-Citrulline (R01398, EC 2.1.3.3). Catalysed by ornithine carbamoyltransferase: Spith_0607.
2) L-Citrulline + L-Aspartate <=> N-(L-Arginino)succinate. ATP + L-Citrulline + L-Aspartate <=> AMP + Diphosphate + N-(L-Arginino)succinate (R01954, EC 6.3.4.5). Catalysed by argininosuccinate synthase: Spith_2056.
3) N-(L-Arginino)succinate <=> L-Arginine + Fumarate. N-(L-Arginino)succinate <=> Fumarate + L-Arginine (R01086, EC 4.3.2.1). Catalysed by argininosuccinate lyase: Spith_0820.

## Cysteine biosynthesis, serine => cysteine (module M00021, complete in this genome)
1) L-Serine <=> O-Acetyl-L-serine. L-Serine + Acetyl-CoA <=> O-Acetyl-L-serine + CoA (R00586, EC 2.3.1.30). Catalysed by serine O-acetyltransferase: Spith_0228.
2) O-Acetyl-L-serine + Hydrogen sulfide <=> L-Cysteine. O-Acetyl-L-serine + Hydrogen sulfide <=> L-Cysteine + Acetate (R00897, EC 2.5.1.47). Catalysed by cysteine synthase: Spith_0866, Spith_0886.

## Phosphate acetyltransferase-acetate kinase pathway, acetyl-CoA => acetate (module M00579, complete in this genome)
1) Acetyl-CoA <=> Acetyl phosphate. Acetyl-CoA + Orthophosphate <=> CoA + Acetyl phosphate (R00230, EC 2.3.1.8). Catalysed by phosphate acetyltransferase: Spith_1303.
2) Acetyl phosphate <=> Acetate. ATP + Acetate <=> ADP + Acetyl phosphate (R00315, EC 2.7.2.1). Catalysed by acetate kinase: Spith_1871.

## CAM (Crassulacean acid metabolism), light (module M00169, complete in this genome)
1) (S)-Malate <=> Pyruvate + CO2. (S)-Malate + NADP+ <=> Pyruvate + CO2 + NADPH + H+ (R00216, EC 1.1.1.40). Catalysed by malate dehydrogenase (oxaloacetate-decarboxylating)(NADP+): Spith_0637.
2) Pyruvate <=> Phosphoenolpyruvate. ATP + Pyruvate + Orthophosphate <=> AMP + Phosphoenolpyruvate + Diphosphate (R00206, EC 2.7.9.1). Catalysed by pyruvate, orthophosphate dikinase: Spith_0414.

## GDP-L-Fuc biosynthesis, GDP-Man => GDP-L-Fuc (module M01016, complete in this genome)
1) GDP-mannose <=> GDP-4-dehydro-6-deoxy-D-mannose. GDP-mannose <=> GDP-4-dehydro-6-deoxy-D-mannose + H2O (R00888, EC 4.2.1.47). Catalysed by GDPmannose 4,6-dehydratase: Spith_1623.
2) GDP-4-dehydro-6-deoxy-D-mannose <=> GDP-L-fucose. GDP-L-fucose + NADP+ <=> GDP-4-dehydro-6-deoxy-D-mannose + NADPH + H+ (R05692, EC 1.1.1.271). Catalysed by GDP-L-fucose synthase: Spith_1622.

## UDP-GlcA/GalA biosynthesis, UDP-Glc => UDP-GlcA => UDP-GalA (module M00999, complete in this genome)
1) UDP-glucose <=> UDP-glucuronate. UDP-glucose + H2O + 2 NAD+ <=> UDP-glucuronate + 2 NADH + 2 H+ (R00286, EC 1.1.1.22). Catalysed by UDPglucose 6-dehydrogenase: Spith_0011.
2) UDP-glucuronate <=> UDP-D-galacturonate (R01385, EC 5.1.3.6). Catalysed by UDP-glucuronate 4-epimerase: Spith_0050.

## Pentose phosphate pathway (Pentose phosphate cycle) (module M00004, partly present)
1) beta-D-Glucose 6-phosphate <=> D-Glucono-1,5-lactone 6-phosphate. Reaction R02736 (Spith_2050), as in step 1 of module M00006. Alternatively: Reaction R10907 (Spith_2050), as in step 1 of module M00006.
2) D-Glucono-1,5-lactone 6-phosphate <=> 6-Phospho-D-gluconate. Reaction R02035 (Spith_0503), as in step 2 of module M00006.
3) 6-Phospho-D-gluconate <=> D-Ribulose 5-phosphate. Reaction R01528 (Spith_0379), as in step 3 of module M00006. Alternatively: Reaction R10221 (Spith_0379), as in step 3 of module M00006.
4) D-Ribulose 5-phosphate <=> D-Xylulose 5-phosphate (R01529, EC 5.1.3.1). Catalysed by ribulose-phosphate 3-epimerase: Spith_1725.
5) From the product of step 3: D-Ribulose 5-phosphate <=> D-Ribose 5-phosphate. D-Ribose 5-phosphate <=> D-Ribulose 5-phosphate (R01056, EC 5.3.1.6). Catalysed by ribose 5-phosphate isomerase A: Spith_1726.
6) D-Ribose 5-phosphate + D-Xylulose 5-phosphate <=> Sedoheptulose 7-phosphate + D-Glyceraldehyde 3-phosphate. Sedoheptulose 7-phosphate + D-Glyceraldehyde 3-phosphate <=> D-Ribose 5-phosphate + D-Xylulose 5-phosphate (R01641, EC 2.2.1.1). Catalysed by transketolase: Spith_0122.
7) Sedoheptulose 7-phosphate + D-Glyceraldehyde 3-phosphate <=> D-Erythrose 4-phosphate + D-Fructose 6-phosphate. Reaction R08575. No gene is listed for this step.
8) D-Erythrose 4-phosphate + D-Xylulose 5-phosphate <=> D-Fructose 6-phosphate + D-Glyceraldehyde 3-phosphate. D-Fructose 6-phosphate + D-Glyceraldehyde 3-phosphate <=> D-Erythrose 4-phosphate + D-Xylulose 5-phosphate (R01067, EC 2.2.1.1). Catalysed by transketolase: Spith_0122.
9) D-Fructose 6-phosphate <=> alpha-D-Glucose 6-phosphate. Reaction R13199 (Spith_2057), as in step 2 of module M00001.
10) alpha-D-Glucose 6-phosphate <=> beta-D-Glucose 6-phosphate (R02739, EC 5.3.1.9). Catalysed by glucose-6-phosphate isomerase: Spith_2057.

## De novo purine biosynthesis, PRPP + glutamine => IMP (module M00048, partly present)
1) 5-Phospho-alpha-D-ribose 1-diphosphate + L-Glutamine <=> 5-Phosphoribosylamine. 5-Phosphoribosylamine + Diphosphate + L-Glutamate <=> L-Glutamine + 5-Phospho-alpha-D-ribose 1-diphosphate + H2O (R01072, EC 2.4.2.14). Catalysed by amidophosphoribosyltransferase: Spith_1291.
2) 5-Phosphoribosylamine <=> 5'-Phosphoribosylglycinamide. ATP + 5-Phosphoribosylamine + Glycine <=> ADP + Orthophosphate + 5'-Phosphoribosylglycinamide (R04144, EC 6.3.4.13). Catalysed by phosphoribosylamine---glycine ligase: Spith_1294.
3) 5'-Phosphoribosylglycinamide <=> 5'-Phosphoribosyl-N-formylglycinamide. 10-Formyltetrahydrofolate + 5'-Phosphoribosylglycinamide <=> Tetrahydrofolate + 5'-Phosphoribosyl-N-formylglycinamide (R04325, EC 2.1.2.2). Catalysed by phosphoribosylglycinamide formyltransferase 1: Spith_1293.
4) 5'-Phosphoribosyl-N-formylglycinamide <=> 2-(Formamido)-N1-(5'-phosphoribosyl)acetamidine. ATP + 5'-Phosphoribosyl-N-formylglycinamide + L-Glutamine + H2O <=> ADP + Orthophosphate + 2-(Formamido)-N1-(5'-phosphoribosyl)acetamidine + L-Glutamate (R04463, EC 6.3.5.3). Catalysed by phosphoribosylformylglycinamidine synthase: Spith_1289.
5) 2-(Formamido)-N1-(5'-phosphoribosyl)acetamidine <=> Aminoimidazole ribotide. ATP + 2-(Formamido)-N1-(5'-phosphoribosyl)acetamidine <=> ADP + Orthophosphate + Aminoimidazole ribotide (R04208, EC 6.3.3.1). Catalysed by phosphoribosylformylglycinamidine cyclo-ligase: Spith_1292.
6) Aminoimidazole ribotide <=> 5-Carboxyamino-1-(5-phospho-D-ribosyl)imidazole. Reaction R07404. No gene is listed for this step.
7) 5-Carboxyamino-1-(5-phospho-D-ribosyl)imidazole <=> 1-(5-Phospho-D-ribosyl)-5-amino-4-imidazolecarboxylate (R07405, EC 5.4.99.18). Catalysed by 5-(carboxyamino)imidazole ribonucleotide mutase: Spith_1290.
8) 1-(5-Phospho-D-ribosyl)-5-amino-4-imidazolecarboxylate <=> 1-(5'-Phosphoribosyl)-5-amino-4-(N-succinocarboxamide)-imidazole. ATP + 1-(5-Phospho-D-ribosyl)-5-amino-4-imidazolecarboxylate + L-Aspartate <=> ADP + Orthophosphate + 1-(5'-Phosphoribosyl)-5-amino-4-(N-succinocarboxamide)-imidazole (R04591, EC 6.3.2.6). Catalysed by phosphoribosylaminoimidazole-succinocarboxamide synthase: Spith_0470.
9) 1-(5'-Phosphoribosyl)-5-amino-4-(N-succinocarboxamide)-imidazole <=> 1-(5'-Phosphoribosyl)-5-amino-4-imidazolecarboxamide. 1-(5'-Phosphoribosyl)-5-amino-4-(N-succinocarboxamide)-imidazole <=> Fumarate + 1-(5'-Phosphoribosyl)-5-amino-4-imidazolecarboxamide (R04559, EC 4.3.2.2). Catalysed by adenylosuccinate lyase: Spith_1025.
10) 1-(5'-Phosphoribosyl)-5-amino-4-imidazolecarboxamide <=> 1-(5'-Phosphoribosyl)-5-formamido-4-imidazolecarboxamide. 10-Formyltetrahydrofolate + 1-(5'-Phosphoribosyl)-5-amino-4-imidazolecarboxamide <=> Tetrahydrofolate + 1-(5'-Phosphoribosyl)-5-formamido-4-imidazolecarboxamide (R04560, EC 2.1.2.3). Catalysed by phosphoribosylaminoimidazolecarboxamide formyltransferase / IMP cyclohydrolase: Spith_1019, Spith_1020.
11) 1-(5'-Phosphoribosyl)-5-formamido-4-imidazolecarboxamide <=> IMP. IMP + H2O <=> 1-(5'-Phosphoribosyl)-5-formamido-4-imidazolecarboxamide (R01127, EC 3.5.4.10). Catalysed by phosphoribosylaminoimidazolecarboxamide formyltransferase / IMP cyclohydrolase: Spith_1019, Spith_1020.

## Tetrahydrofolate biosynthesis, GTP => THF (module M00126, partly present)
1) GTP <=> Formamidopyrimidine nucleoside triphosphate. GTP + H2O <=> Formamidopyrimidine nucleoside triphosphate (R00428, EC 3.5.4.16). Catalysed by GTP cyclohydrolase IB: Spith_1018.
2) Formamidopyrimidine nucleoside triphosphate <=> 2,5-Diaminopyrimidine nucleoside triphosphate. Formamidopyrimidine nucleoside triphosphate + H2O <=> 2,5-Diaminopyrimidine nucleoside triphosphate + Formate (R05046, EC 3.5.4.16). Catalysed by GTP cyclohydrolase IB: Spith_1018.
3) 2,5-Diaminopyrimidine nucleoside triphosphate <=> 2,5-Diamino-6-(5'-triphosphoryl-3',4'-trihydroxy-2'-oxopentyl)-amino-4-oxopyrimidine (R05048, EC 3.5.4.16). Catalysed by GTP cyclohydrolase IB: Spith_1018.
4) 2,5-Diamino-6-(5'-triphosphoryl-3',4'-trihydroxy-2'-oxopentyl)-amino-4-oxopyrimidine <=> 7,8-Dihydroneopterin 3'-triphosphate. 7,8-Dihydroneopterin 3'-triphosphate + H2O <=> 2,5-Diamino-6-(5'-triphosphoryl-3',4'-trihydroxy-2'-oxopentyl)-amino-4-oxopyrimidine (R04639, EC 3.5.4.16). Catalysed by GTP cyclohydrolase IB: Spith_1018.
5) 7,8-Dihydroneopterin 3'-triphosphate <=> Dihydroneopterin phosphate. Reaction R04638. No gene is listed for this step.
6) Dihydroneopterin phosphate <=> 7,8-Dihydroneopterin. Reaction R04621. No gene is listed for this step.
* Alternative to steps 5-6: 7,8-Dihydroneopterin 3'-triphosphate <=> 7,8-Dihydroneopterin. 7,8-Dihydroneopterin 3'-triphosphate + 3 H2O <=> 7,8-Dihydroneopterin + 3 Orthophosphate (R04620, EC 3.1.3.1). Catalysed by alkaline phosphatase: Spith_1266.
7) 7,8-Dihydroneopterin <=> 6-(Hydroxymethyl)-7,8-dihydropterin. Reaction R03504. No gene is listed for this step.
8) 6-(Hydroxymethyl)-7,8-dihydropterin <=> 6-Hydroxymethyl-7,8-dihydropterin diphosphate. ATP + 6-(Hydroxymethyl)-7,8-dihydropterin <=> AMP + 6-Hydroxymethyl-7,8-dihydropterin diphosphate (R03503, EC 2.7.6.3). Catalysed by 2-amino-4-hydroxy-6-hydroxymethyldihydropteridine diphosphokinase: Spith_1129.
9) From the product of step 7: 6-(Hydroxymethyl)-7,8-dihydropterin <=> Dihydropteroate. 6-(Hydroxymethyl)-7,8-dihydropterin + 4-Aminobenzoate <=> Dihydropteroate + H2O (R03066, EC 2.5.1.15). Catalysed by dihydropteroate synthase: Spith_1880.
10) From the product of step 8: 6-Hydroxymethyl-7,8-dihydropterin diphosphate <=> Dihydropteroate. 6-Hydroxymethyl-7,8-dihydropterin diphosphate + 4-Aminobenzoate <=> Diphosphate + Dihydropteroate (R03067, EC 2.5.1.15). Catalysed by dihydropteroate synthase: Spith_1880.
11) Dihydropteroate <=> Dihydrofolate. ATP + Dihydropteroate + L-Glutamate <=> ADP + Orthophosphate + Dihydrofolate (R02237, EC 6.3.2.12, 6.3.2.17). Catalysed by dihydrofolate synthase / folylpolyglutamate synthase: Spith_0324.
12) Dihydrofolate <=> Tetrahydrofolate. Reaction R00936 or R00939. No gene is listed for this step.

## Riboflavin biosynthesis, plants and bacteria, GTP => riboflavin/FMN/FAD (module M00125, partly present)
1) GTP <=> 2,5-Diamino-6-(5-phospho-D-ribosylamino)pyrimidin-4(3H)-one. GTP + 4 H2O <=> Formate + 2,5-Diamino-6-(5-phospho-D-ribosylamino)pyrimidin-4(3H)-one + 2 Orthophosphate (R00425, EC 3.5.4.25). Catalysed by 3,4-dihydroxy 2-butanone 4-phosphate synthase / GTP cyclohydrolase II: Spith_0467.
2) 2,5-Diamino-6-(5-phospho-D-ribosylamino)pyrimidin-4(3H)-one <=> 5-Amino-6-(5'-phosphoribosylamino)uracil. 2,5-Diamino-6-(5-phospho-D-ribosylamino)pyrimidin-4(3H)-one + H2O <=> 5-Amino-6-(5'-phosphoribosylamino)uracil + Ammonia (R03459, EC 3.5.4.26). Catalysed by diaminohydroxyphosphoribosylaminopyrimidine deaminase / 5-amino-6-(5-phosphoribosylamino)uracil reductase: Spith_0465.
3) 5-Amino-6-(5'-phosphoribosylamino)uracil <=> 5-Amino-6-(5'-phospho-D-ribitylamino)uracil. 5-Amino-6-(5'-phospho-D-ribitylamino)uracil + NADP+ <=> 5-Amino-6-(5'-phosphoribosylamino)uracil + NADPH + H+ (R03458, EC 1.1.1.193). Catalysed by diaminohydroxyphosphoribosylaminopyrimidine deaminase / 5-amino-6-(5-phosphoribosylamino)uracil reductase: Spith_0465.
4) 5-Amino-6-(5'-phospho-D-ribitylamino)uracil <=> 5-Amino-6-(1-D-ribitylamino)uracil. Reaction R07280. No gene is listed for this step.
5) New starting compound: D-Ribulose 5-phosphate <=> L-3,4-Dihydroxybutan-2-one 4-phosphate. D-Ribulose 5-phosphate <=> L-3,4-Dihydroxybutan-2-one 4-phosphate + Formate (R07281, EC 4.1.99.12). Catalysed by 3,4-dihydroxy 2-butanone 4-phosphate synthase / GTP cyclohydrolase II: Spith_0467.
6) 5-Amino-6-(1-D-ribitylamino)uracil + L-3,4-Dihydroxybutan-2-one 4-phosphate <=> 6,7-Dimethyl-8-(D-ribityl)lumazine. 5-Amino-6-(1-D-ribitylamino)uracil + L-3,4-Dihydroxybutan-2-one 4-phosphate <=> 6,7-Dimethyl-8-(D-ribityl)lumazine + 2 H2O + Orthophosphate (R04457, EC 2.5.1.78). Catalysed by 6,7-dimethyl-8-ribityllumazine synthase: Spith_0468.
7) 6,7-Dimethyl-8-(D-ribityl)lumazine <=> Riboflavin. 2 6,7-Dimethyl-8-(D-ribityl)lumazine <=> Riboflavin + 5-Amino-6-(1-D-ribitylamino)uracil (R00066, EC 2.5.1.9). Catalysed by riboflavin synthase: Spith_0466.
8) Riboflavin <=> FMN. ATP + Riboflavin <=> ADP + FMN (R00549, EC 2.7.1.26). Catalysed by riboflavin kinase / FMN adenylyltransferase: Spith_1144.
9) FMN <=> FAD. ATP + FMN <=> Diphosphate + FAD (R00161, EC 2.7.7.2). Catalysed by riboflavin kinase / FMN adenylyltransferase: Spith_1144.

## Deoxyribonucleotide biosynthesis, ADP/GDP/CDP/UDP => dATP/dGTP/dCTP/dUTP (module M00053, partly present)
1) ADP <=> dADP. dADP + Thioredoxin disulfide + H2O <=> Thioredoxin + ADP (R02017, EC 1.17.4.1). Catalysed by ribonucleoside-diphosphate reductase alpha chain: Spith_0218.
2) dADP <=> dATP. ATP + dADP <=> ADP + dATP (R01137, EC 2.7.4.6). Catalysed by nucleoside-diphosphate kinase: Spith_1804.
3) New starting compound: GDP <=> dGDP. dGDP + Thioredoxin disulfide + H2O <=> GDP + Thioredoxin (R02019, EC 1.17.4.1). Catalysed by ribonucleoside-diphosphate reductase alpha chain: Spith_0218.
4) dGDP <=> dGTP. ATP + dGDP <=> ADP + dGTP (R01857, EC 2.7.4.6). Catalysed by nucleoside-diphosphate kinase: Spith_1804.
5) New starting compound: CDP <=> dCDP. dCDP + Thioredoxin disulfide + H2O <=> Thioredoxin + CDP (R02024, EC 1.17.4.1). Catalysed by ribonucleoside-diphosphate reductase alpha chain: Spith_0218.
6) dCDP <=> dCTP. ATP + dCDP <=> ADP + dCTP (R02326, EC 2.7.4.6). Catalysed by nucleoside-diphosphate kinase: Spith_1804.
7) New starting compound: UDP <=> dUDP. dUDP + Thioredoxin disulfide + H2O <=> Thioredoxin + UDP (R02018, EC 1.17.4.1). Catalysed by ribonucleoside-diphosphate reductase alpha chain: Spith_0218.
8) dUDP <=> dUTP. ATP + dUDP <=> ADP + dUTP (R02331, EC 2.7.4.6). Catalysed by nucleoside-diphosphate kinase: Spith_1804.

## Gluconeogenesis, oxaloacetate => fructose-6P (module M00003, partly present)
1) Oxaloacetate <=> Phosphoenolpyruvate. GTP + Oxaloacetate <=> GDP + Phosphoenolpyruvate + CO2 (R00431, EC 4.1.1.32). Catalysed by phosphoenolpyruvate carboxykinase (GTP): Spith_2203. Alternatively: ITP + Oxaloacetate <=> IDP + Phosphoenolpyruvate + CO2 (R00726, EC 4.1.1.32). Catalysed by phosphoenolpyruvate carboxykinase (GTP): Spith_2203.
2) Phosphoenolpyruvate <=> 2-Phospho-D-glycerate. Reaction R00658 (Spith_2058), as in step 9 of module M00001.
3) 2-Phospho-D-glycerate <=> 3-Phospho-D-glycerate. Reaction R01518 (Spith_0500), as in step 8 of module M00001.
4) 3-Phospho-D-glycerate <=> 3-Phospho-D-glyceroyl phosphate. Reaction R01512 (Spith_1005), as in step 7 of module M00001.
5) 3-Phospho-D-glyceroyl phosphate <=> D-Glyceraldehyde 3-phosphate. Reaction R01061 (Spith_1004), as in step 6 of module M00001.
6) D-Glyceraldehyde 3-phosphate <=> Glycerone phosphate. Reaction R01015 (Spith_1006), as in step 5 of module M00001.
7) Glycerone phosphate + D-Glyceraldehyde 3-phosphate <=> D-Fructose 1,6-bisphosphate. Reaction R01068 (Spith_1381), as in step 4 of module M00001.
8) D-Fructose 1,6-bisphosphate <=> D-Fructose 6-phosphate. Reaction R00762. No gene is listed for this step.

## Lysine biosynthesis, succinyl-DAP pathway, aspartate => lysine (module M00016, partly present)
1) L-Aspartate <=> 4-Phospho-L-aspartate. Reaction R00480 (Spith_0053, Spith_0568), as in step 1 of module M00018.
2) 4-Phospho-L-aspartate <=> L-Aspartate 4-semialdehyde. Reaction R02291 (Spith_1966), as in step 2 of module M00018.
3) L-Aspartate 4-semialdehyde <=> (2S,4S)-4-Hydroxy-2,3,4,5-tetrahydrodipicolinate. L-Aspartate 4-semialdehyde + Pyruvate <=> (2S,4S)-4-Hydroxy-2,3,4,5-tetrahydrodipicolinate + H2O (R10147, EC 4.3.3.7). Catalysed by 4-hydroxy-tetrahydrodipicolinate synthase: Spith_1305.
4) (2S,4S)-4-Hydroxy-2,3,4,5-tetrahydrodipicolinate <=> 2,3,4,5-Tetrahydrodipicolinate. 2,3,4,5-Tetrahydrodipicolinate + NAD+ + H2O <=> (2S,4S)-4-Hydroxy-2,3,4,5-tetrahydrodipicolinate + NADH + H+ (R04198, EC 1.17.1.8). Catalysed by 4-hydroxy-tetrahydrodipicolinate reductase: Spith_1304. Alternatively: 2,3,4,5-Tetrahydrodipicolinate + NADP+ + H2O <=> (2S,4S)-4-Hydroxy-2,3,4,5-tetrahydrodipicolinate + NADPH + H+ (R04199, EC 1.17.1.8). Catalysed by 4-hydroxy-tetrahydrodipicolinate reductase: Spith_1304.
5) 2,3,4,5-Tetrahydrodipicolinate <=> N-Succinyl-2-L-amino-6-oxoheptanedioate. Reaction R04365. No gene is listed for this step.
6) N-Succinyl-2-L-amino-6-oxoheptanedioate <=> N-Succinyl-LL-2,6-diaminoheptanedioate. N-Succinyl-LL-2,6-diaminoheptanedioate + 2-Oxoglutarate <=> N-Succinyl-2-L-amino-6-oxoheptanedioate + L-Glutamate (R04475, EC 2.6.1.17). Catalysed by acetylornithine/N-succinyldiaminopimelate aminotransferase: Spith_2055.
7) N-Succinyl-LL-2,6-diaminoheptanedioate <=> LL-2,6-Diaminoheptanedioate. N-Succinyl-LL-2,6-diaminoheptanedioate + H2O <=> Succinate + LL-2,6-Diaminoheptanedioate (R02734, EC 3.5.1.18). Catalysed by succinyl-diaminopimelate desuccinylase: Spith_1890.
8) LL-2,6-Diaminoheptanedioate <=> meso-2,6-Diaminoheptanedioate. Reaction R02735. No gene is listed for this step.
9) meso-2,6-Diaminoheptanedioate <=> L-Lysine. meso-2,6-Diaminoheptanedioate <=> L-Lysine + CO2 (R00451, EC 4.1.1.20). Catalysed by diaminopimelate decarboxylase: Spith_0017.

## Methionine biosynthesis, aspartate => homoserine => methionine (module M00017, partly present)
1) L-Aspartate <=> 4-Phospho-L-aspartate. Reaction R00480 (Spith_0053, Spith_0568), as in step 1 of module M00018.
2) 4-Phospho-L-aspartate <=> L-Aspartate 4-semialdehyde. Reaction R02291 (Spith_1966), as in step 2 of module M00018.
3) L-Aspartate 4-semialdehyde <=> L-Homoserine. Reaction R01773 (Spith_0178), as in step 3 of module M00018. Alternatively: Reaction R01775 (Spith_0178), as in step 3 of module M00018.
4) L-Homoserine <=> O-Succinyl-L-homoserine. Succinyl-CoA + L-Homoserine <=> CoA + O-Succinyl-L-homoserine (R01777, EC 2.3.1.46). Catalysed by homoserine O-acetyltransferase/O-succinyltransferase: Spith_1383.
5) O-Succinyl-L-homoserine <=> L-Cystathionine. Reaction R03260. No gene is listed for this step.
6) From the product of step 3: L-Homoserine <=> O-Phospho-L-homoserine. Reaction R01771 (Spith_2225), as in step 4 of module M00018.
7) O-Phospho-L-homoserine <=> L-Cystathionine. Reaction R13363. No gene is listed for this step.
8) L-Cystathionine <=> L-Homocysteine. Reaction R01286. No gene is listed for this step.
9) L-Homocysteine <=> L-Methionine. 5-Methyltetrahydrofolate + L-Homocysteine <=> Tetrahydrofolate + L-Methionine (R00946, EC 2.1.1.13). Catalysed by 5-methyltetrahydrofolate--homocysteine methyltransferase: Spith_0199. Alternatively: 5-Methyltetrahydropteroyltri-L-glutamate + L-Homocysteine <=> Tetrahydropteroyltri-L-glutamate + L-Methionine (R04405, EC 2.1.1.14). Catalysed by 5-methyltetrahydropteroyltriglutamate--homocysteine methyltransferase: Spith_1727.

## C5 isoprenoid biosynthesis, non-mevalonate pathway (module M00096, partly present)
1) D-Glyceraldehyde 3-phosphate + Pyruvate <=> 1-Deoxy-D-xylulose 5-phosphate. Pyruvate + D-Glyceraldehyde 3-phosphate <=> 1-Deoxy-D-xylulose 5-phosphate + CO2 (R05636, EC 2.2.1.7). Catalysed by 1-deoxy-D-xylulose-5-phosphate synthase: Spith_1881.
2) 1-Deoxy-D-xylulose 5-phosphate <=> 2-C-Methyl-D-erythritol 4-phosphate. 2-C-Methyl-D-erythritol 4-phosphate + NADP+ <=> 1-Deoxy-D-xylulose 5-phosphate + NADPH + H+ (R05688, EC 1.1.1.267). Catalysed by 1-deoxy-D-xylulose-5-phosphate reductoisomerase: Spith_0846.
3) 2-C-Methyl-D-erythritol 4-phosphate <=> 4-(Cytidine 5'-diphospho)-2-C-methyl-D-erythritol. 2-C-Methyl-D-erythritol 4-phosphate + CTP <=> 4-(Cytidine 5'-diphospho)-2-C-methyl-D-erythritol + Diphosphate (R05633, EC 2.7.7.60). Catalysed by 2-C-methyl-D-erythritol 4-phosphate cytidylyltransferase: Spith_1944.
4) 4-(Cytidine 5'-diphospho)-2-C-methyl-D-erythritol <=> 2-Phospho-4-(cytidine 5'-diphospho)-2-C-methyl-D-erythritol. 4-(Cytidine 5'-diphospho)-2-C-methyl-D-erythritol + ATP <=> 2-Phospho-4-(cytidine 5'-diphospho)-2-C-methyl-D-erythritol + ADP (R05634, EC 2.7.1.148). Catalysed by 4-diphosphocytidyl-2-C-methyl-D-erythritol kinase: Spith_1065.
5) 2-Phospho-4-(cytidine 5'-diphospho)-2-C-methyl-D-erythritol <=> 2-C-Methyl-D-erythritol 2,4-cyclodiphosphate. 2-Phospho-4-(cytidine 5'-diphospho)-2-C-methyl-D-erythritol <=> 2-C-Methyl-D-erythritol 2,4-cyclodiphosphate + CMP (R05637, EC 4.6.1.12). Catalysed by 2-C-methyl-D-erythritol 2,4-cyclodiphosphate synthase: Spith_1945.
6) 2-C-Methyl-D-erythritol 2,4-cyclodiphosphate <=> 1-Hydroxy-2-methyl-2-butenyl 4-diphosphate. 2-C-Methyl-D-erythritol 2,4-cyclodiphosphate + 2 Reduced ferredoxin <=> 1-Hydroxy-2-methyl-2-butenyl 4-diphosphate + H2O + 2 Oxidized ferredoxin (R08689, EC 1.17.7.1). Catalysed by (E)-4-hydroxy-3-methylbut-2-enyl-diphosphate synthase: Spith_1244. Alternatively: 1-Hydroxy-2-methyl-2-butenyl 4-diphosphate + H2O + Oxidized flavodoxin <=> 2-C-Methyl-D-erythritol 2,4-cyclodiphosphate + Reduced flavodoxin (R10859, EC 1.17.7.3). Catalysed by (E)-4-hydroxy-3-methylbut-2-enyl-diphosphate synthase: Spith_1244.
7) 1-Hydroxy-2-methyl-2-butenyl 4-diphosphate <=> Isopentenyl diphosphate. 1-Hydroxy-2-methyl-2-butenyl 4-diphosphate + 2 Reduced ferredoxin + 2 H+ <=> Isopentenyl diphosphate + 2 Oxidized ferredoxin + H2O (R05884, EC 1.17.7.4). Catalysed by 4-hydroxy-3-methylbut-2-en-1-yl diphosphate reductase: Spith_1785.
8) Isopentenyl diphosphate <=> Dimethylallyl diphosphate. Reaction R01123. No gene is listed for this step.

## Pimeloyl-ACP biosynthesis, BioC-BioH pathway, malonyl-ACP => pimeloyl-ACP (module M00572, partly present)
1) Malonyl-[acyl-carrier protein] <=> Malonyl-[acp] methyl ester. S-Adenosyl-L-methionine + Malonyl-[acyl-carrier protein] <=> S-Adenosyl-L-homocysteine + Malonyl-[acp] methyl ester (R09543, EC 2.1.1.197). Catalysed by malonyl-CoA O-methyltransferase: Spith_0828.
